A KEGG organism pathway
Organism: Brevundimonas mediterranea (Prokaryotes > Bacteria > Alphaproteobacteria > Brevundimonas) (part 5 of 7)
Genes are placed on KEGG's reference pathway by orthology. The organism may not use every step.

Further reactions:
- trans-Anhydromevalonate 5-phosphate <=> Isopentenyl phosphate. trans-Anhydromevalonate 5-phosphate <=> Isopentenyl phosphate + CO2 (R12895, EC 4.1.1.126). Catalysed by flavin prenyltransferase: GYM46_13240.
- 5-Oxopentanoate <=> Glutarate. 5-Oxopentanoate + NAD+ + H2O <=> Glutarate + NADH + H+ (R02401, EC 1.2.1.20). Catalysed by succinate-semialdehyde dehydrogenase / glutarate-semialdehyde dehydrogenase: GYM46_06730, GYM46_09850.
- 2-Oxoadipate <=> (R)-2-Hydroxyglutarate. 2-Oxoadipate + Oxygen <=> (R)-2-Hydroxyglutarate + CO2 (R13011, EC 1.13.11.93). Catalysed by 2-oxoadipate dioxygenase/decarboxylase: GYM46_12220.
- Hydrogenobyrinate a,c diamide <=> Cob(II)yrinate a,c diamide. Hydrogenobyrinate a,c diamide + Cobalt ion + ATP + H2O <=> Cob(II)yrinate a,c diamide + Orthophosphate + ADP + H+ (R05227, EC 6.6.1.2). Catalysed by cobaltochelatase CobS: cobS (GYM46_13795); cobaltochelatase CobT: cobT (GYM46_08190).
- Hydroxypyruvate <=> D-Glycerate. D-Glycerate + NAD+ <=> Hydroxypyruvate + NADH + H+ (R01388, EC 1.1.1.26). Catalysed by glyoxylate reductase: GYM46_08100.
- 2-Phosphoglycolate <=> Glycolate. 2-Phosphoglycolate + H2O <=> Glycolate + Orthophosphate (R01334, EC 3.1.3.18). Catalysed by phosphoglycolate phosphatase: GYM46_15890.
- Demethylmenaquinol <=> Menaquinol. Demethylmenaquinol + S-Adenosyl-L-methionine <=> Menaquinol + S-Adenosyl-L-homocysteine (R09736, EC 2.1.1.163). Catalysed by demethylmenaquinone methyltransferase / 2-methoxy-6-polyprenyl-1,4-benzoquinol methylase: GYM46_06930.
- Cob(II)yrinate a,c diamide <=> Adenosyl cobyrinate a,c diamide. 2 ATP + 2 Cob(II)yrinate a,c diamide + [Reduced NADPH---hemoprotein reductase] <=> 2 Triphosphate + 2 Adenosyl cobyrinate a,c diamide + [Oxidized NADPH---hemoprotein reductase] (R12184, EC 2.5.1.17). Catalysed by cob(I)alamin adenosyltransferase: GYM46_06990.
- trans-Cinnamate <=> cis-3-(3-Carboxyethenyl)-3,5-cyclohexadiene-1,2-diol. trans-Cinnamate + Oxygen + NADH + H+ <=> cis-3-(3-Carboxyethenyl)-3,5-cyclohexadiene-1,2-diol + NAD+ (R06783, EC 1.14.12.19). Catalysed by 3-phenylpropionate/trans-cinnamate dioxygenase ferredoxin reductase component: GYM46_05105.
- 2-(1,2-Epoxy-1,2-dihydrophenyl)acetyl-CoA <=> 2-Oxepin-2(3H)-ylideneacetyl-CoA (R09837, EC 5.3.3.18). Catalysed by 2-(1,2-epoxy-1,2-dihydrophenyl)acetyl-CoA isomerase: GYM46_03750.
- 3-Oxo-5,6-dehydrosuberyl-CoA <=> 5-Carboxy-2-pentenoyl-CoA. 3-Oxo-5,6-dehydrosuberyl-CoA + CoA <=> 5-Carboxy-2-pentenoyl-CoA + Acetyl-CoA (R09839, EC 2.3.1.223). Catalysed by 2-(1,2-epoxy-1,2-dihydrophenyl)acetyl-CoA isomerase: GYM46_03750.
- 5-Carboxy-2-pentenoyl-CoA <=> (3S)-3-Hydroxyadipyl-CoA. 5-Carboxy-2-pentenoyl-CoA + H2O <=> (3S)-3-Hydroxyadipyl-CoA (R06942, EC 4.2.1.17). Catalysed by 3-hydroxyacyl-CoA dehydrogenase / enoyl-CoA hydratase / 3-hydroxybutyryl-CoA epimerase: GYM46_09645.
- (3S)-3-Hydroxyadipyl-CoA <=> 3-Oxoadipyl-CoA. (3S)-3-Hydroxyadipyl-CoA + NAD+ <=> 3-Oxoadipyl-CoA + NADH + H+ (R06941, EC 1.1.1.157, 1.1.1.35). Catalysed by 3-hydroxybutyryl-CoA dehydrogenase: GYM46_08205; 3-hydroxyacyl-CoA dehydrogenase / enoyl-CoA hydratase / 3-hydroxybutyryl-CoA epimerase: GYM46_09645.
- 3-Oxoadipyl-CoA <=> Succinyl-CoA. Succinyl-CoA + Acetyl-CoA <=> CoA + 3-Oxoadipyl-CoA (R00829, EC 2.3.1.16). Catalysed by acetyl-CoA acyltransferase: GYM46_05695.
- 3,4-Dihydroxy-L-phenylalanine <=> 4,5-seco-Dopa. 3,4-Dihydroxy-L-phenylalanine + Oxygen <=> 4,5-seco-Dopa (R08836, EC 1.13.11.-). Catalysed by 4,5-DOPA dioxygenase extradiol: ygiD (GYM46_16390).
- Coproporphyrin III <=> Fe-coproporphyrin III. Fe-coproporphyrin III + 2 H+ <=> Coproporphyrin III + Fe2+ (R11329, EC 4.99.1.9). Catalysed by protoporphyrin/coproporphyrin ferrochelatase: hemH.
- 3-Methoxy-4-hydroxy-5-polyprenylbenzoate <=> 2-Polyprenyl-6-methoxyphenol. 3-Methoxy-4-hydroxy-5-polyprenylbenzoate <=> 2-Polyprenyl-6-methoxyphenol + CO2 (R08772, EC 4.1.1.130). Catalysed by 4-hydroxy-3-methoxy-5-polyprenylbenzoate decarboxylase: GYM46_12575.
- D-Mannose 6-phosphate <=> D-Mannose 1-phosphate (R01818, EC 5.4.2.8). Catalysed by phosphomannomutase / phosphoglucomutase: GYM46_08525.
- L-Galactose <=> L-Galactono-1,4-lactone. L-Galactose + NAD+ <=> L-Galactono-1,4-lactone + NADH + H+ (R07675, EC 1.1.1.122). Catalysed by D-threo-aldose 1-dehydrogenase: GYM46_07750.
- Oxaloacetate <=> L-Aspartate. L-Aspartate + 2-Oxoglutarate <=> Oxaloacetate + L-Glutamate (R00355, EC 2.6.1.1). Catalysed by aspartate aminotransferase: GYM46_00005.
- Glycine <=> 5-Aminolevulinate. Succinyl-CoA + Glycine <=> 5-Aminolevulinate + CoA + CO2 (R00830, EC 2.3.1.37). Catalysed by 5-aminolevulinate synthase: hemA (GYM46_16195).
- Anthraniloyl-CoA <=> 2-Methylquinolin-4-ol. Anthraniloyl-CoA + 2 Malonyl-CoA <=> 2-Methylquinolin-4-ol + 3 CO2 + 3 CoA (R12049, EC 2.3.1.-). Catalysed by acyl carrier protein: GYM46_15670.
- Indoleglycerol phosphate <=> Indole. Indoleglycerol phosphate <=> Indole + D-Glyceraldehyde 3-phosphate (R02340, EC 4.2.1.20). Catalysed by tryptophan synthase alpha chain: GYM46_05845; tryptophan synthase beta chain: trpB.
- Acetate <=> Acetyl-CoA. ATP + Acetate + CoA <=> AMP + Diphosphate + Acetyl-CoA (R00235, EC 6.2.1.1). Catalysed by acetyl-CoA synthetase: acs (GYM46_15945).
- L-Gulonate <=> L-Gulono-1,4-lactone. L-Gulono-1,4-lactone + H2O <=> L-Gulonate (R02933, EC 3.1.1.17). Catalysed by gluconolactonase: GYM46_00585, GYM46_16595.
- 5,10-Methylenetetrahydrofolate <=> 5-Methyltetrahydrofolate. 5-Methyltetrahydrofolate + NAD+ <=> 5,10-Methylenetetrahydrofolate + NADH + H+ (R07168, EC 1.5.1.54). Catalysed by methylenetetrahydrofolate reductase (NADH): metF (GYM46_13645).
- Thiamin monophosphate <=> Thiamine. Thiamin monophosphate + H2O <=> Thiamine + Orthophosphate (R02135, EC 3.1.3.1, 3.1.3.100). Catalysed by alkaline phosphatase: GYM46_06955; ribosome biogenesis GTPase / thiamine phosphate phosphatase: rsgA (GYM46_16090).
- L-Threonine <=> 2-Oxobutanoate. L-Threonine <=> 2-Oxobutanoate + Ammonia (R00996, EC 4.3.1.19). Catalysed by threonine dehydratase: GYM46_05925, GYM46_07265, ilvA (GYM46_11515).
- S-Adenosyl-L-homocysteine <=> S-Ribosyl-L-homocysteine. S-Adenosyl-L-homocysteine + H2O <=> S-Ribosyl-L-homocysteine + Adenine (R00194, EC 3.2.2.9). Catalysed by adenosylhomocysteine nucleosidase: GYM46_02335.
- L-Cystathionine <=> L-Cysteine. L-Cystathionine + H2O <=> L-Cysteine + Ammonia + 2-Oxobutanoate (R01001, EC 4.4.1.1). Catalysed by cystathionine gamma-lyase: GYM46_01400.
- L-Tryptophan <=> 7-Chloro-L-tryptophan. L-Tryptophan + FADH2 + Cl- + Oxygen + H+ <=> 7-Chloro-L-tryptophan + FAD + 2 H2O (R09570, EC 1.14.19.9). Catalysed by tryptophan 7-halogenase: GYM46_04900, GYM46_11970, GYM46_11975, GYM46_12255.
- 7,8-Dihydroneopterin 3'-triphosphate <=> 6-Pyruvoyltetrahydropterin. 7,8-Dihydroneopterin 3'-triphosphate <=> 6-Pyruvoyltetrahydropterin + Triphosphate (R04286, EC 4.2.3.12). Catalysed by 6-pyruvoyltetrahydropterin/6-carboxytetrahydropterin synthase: GYM46_02540, GYM46_14225.
- Ammonia <=> L-Glutamine. ATP + L-Glutamate + Ammonia <=> ADP + Orthophosphate + L-Glutamine (R00253, EC 6.3.1.2). Catalysed by glutamine synthetase: glnA (GYM46_15410).
- (2R)-3-Sulfolactate <=> 3-Sulfopyruvate. (2R)-3-Sulfolactate + NAD+ <=> 3-Sulfopyruvate + NADH + H+ (R07136, EC 1.1.1.37). Catalysed by malate dehydrogenase: mdh.
- 3-Oxopropanoate <=> Acetyl-CoA. 3-Oxopropanoate + CoA + NAD+ <=> Acetyl-CoA + CO2 + NADH + H+ (R00705, EC 1.2.1.18, 1.2.1.27). Catalysed by malonate-semialdehyde dehydrogenase (acetylating) / methylmalonate-semialdehyde dehydrogenase: GYM46_10860.
- 3-Oxopropanoate <=> Acetyl-CoA. 3-Oxopropanoate + CoA + NADP+ <=> Acetyl-CoA + CO2 + NADPH + H+ (R00706, EC 1.2.1.18). Catalysed by malonate-semialdehyde dehydrogenase (acetylating) / methylmalonate-semialdehyde dehydrogenase: GYM46_10860.
- O-Phospho-L-homoserine <=> L-Threonine. O-Phospho-L-homoserine + H2O <=> L-Threonine + Orthophosphate (R01466, EC 4.2.3.1). Catalysed by threonine synthase: GYM46_04310.
- 5-Carboxymethyl-2-hydroxymuconate <=> 5-Carboxy-2-oxohept-3-enedioate (R04379, EC 5.3.3.10). Catalysed by 5-carboxymethyl-2-hydroxymuconate isomerase: GYM46_14735.
- Acetoacetate <=> (R)-3-Hydroxybutanoate. (R)-3-Hydroxybutanoate + NAD+ <=> Acetoacetate + NADH + H+ (R01361, EC 1.1.1.30). Catalysed by 3-hydroxybutyrate dehydrogenase: GYM46_15295.
- L-Serine <=> Pyruvate. L-Serine <=> Pyruvate + Ammonia (R00220, EC 4.3.1.19). Catalysed by threonine dehydratase: GYM46_05925, GYM46_07265, ilvA.
- 1D-myo-Inositol 3-phosphate <=> myo-Inositol. 1D-myo-Inositol 3-phosphate + H2O <=> myo-Inositol + Orthophosphate (R01187, EC 3.1.3.25). Catalysed by myo-inositol-1(or 4)-monophosphatase: GYM46_12915, GYM46_13295.
- N-Acetylputrescine <=> N4-Acetylaminobutanal. N-Acetylputrescine + H2O + Oxygen <=> N4-Acetylaminobutanal + Ammonia + Hydrogen peroxide (R04025, EC 1.4.3.4). Catalysed by monoamine oxidase: GYM46_10110.
- D-Galactose <=> alpha-D-Galactose (R10619, EC 5.1.3.3). Catalysed by aldose 1-epimerase: GYM46_16590.
- 1-Acyl-sn-glycerol 3-phosphate <=> Phosphatidate. Phosphatidate + CoA <=> 1-Acyl-sn-glycerol 3-phosphate + Acyl-CoA (R02241, EC 2.3.1.51). Catalysed by 1-acyl-sn-glycerol-3-phosphate acyltransferase: GYM46_05990, GYM46_13940.
- (S)-1-Pyrroline-5-carboxylate <=> L-Proline. L-Proline + NAD+ <=> (S)-1-Pyrroline-5-carboxylate + NADH + H+ (R01248, EC 1.5.1.2). Catalysed by pyrroline-5-carboxylate reductase: GYM46_11750.
- D-glycero-alpha-D-manno-Heptose 1,7-bisphosphate <=> D-glycero-alpha-D-manno-Heptose 1-phosphate. D-glycero-alpha-D-manno-Heptose 1,7-bisphosphate + H2O <=> D-glycero-alpha-D-manno-Heptose 1-phosphate + Orthophosphate (R09771, EC 3.1.3.83). Catalysed by D-glycero-D-manno-heptose 1,7-bisphosphate phosphatase: GYM46_07055.
- Chorismate <=> Prephenate (R01715, EC 5.4.99.5). Catalysed by chorismate mutase / prephenate dehydratase: GYM46_15935.
- Prephenate <=> Phenylpyruvate. Prephenate <=> Phenylpyruvate + H2O + CO2 (R01373, EC 4.2.1.51). Catalysed by prephenate dehydratase: GYM46_15930; chorismate mutase / prephenate dehydratase: GYM46_15935.
- Phenylpyruvate <=> L-Phenylalanine. L-Phenylalanine + 2-Oxoglutarate <=> Phenylpyruvate + L-Glutamate (R00694, EC 2.6.1.1, 2.6.1.9). Catalysed by aspartate aminotransferase: GYM46_00005; histidinol-phosphate aminotransferase: GYM46_06000.
- Succinate semialdehyde <=> Succinate. Succinate semialdehyde + NAD+ + H2O <=> Succinate + NADH + H+ (R00713, EC 1.2.1.16). Catalysed by succinate-semialdehyde dehydrogenase / glutarate-semialdehyde dehydrogenase: GYM46_06730, GYM46_09850.
- Succinate semialdehyde <=> Succinate. Succinate semialdehyde + NADP+ + H2O <=> Succinate + NADPH + H+ (R00714, EC 1.2.1.16, 1.2.1.79). Catalysed by succinate-semialdehyde dehydrogenase / glutarate-semialdehyde dehydrogenase: GYM46_06730, GYM46_09850.
- Phosphatidate <=> CDP-diacylglycerol. CTP + Phosphatidate <=> Diphosphate + CDP-diacylglycerol (R01799, EC 2.7.7.41). Catalysed by phosphatidate cytidylyltransferase: GYM46_14805.
- L-Arogenate <=> L-Phenylalanine. L-Arogenate <=> L-Phenylalanine + H2O + CO2 (R00691, EC 4.2.1.51). Catalysed by prephenate dehydratase: GYM46_15930; chorismate mutase / prephenate dehydratase: GYM46_15935.
- UDP-glucose <=> UDP-6-sulfoquinovose. UDP-glucose + Sulfite <=> UDP-6-sulfoquinovose + H2O (R05775, EC 3.13.1.1). Catalysed by UDP-sulfoquinovose synthase: GYM46_05590.
- L-Ornithine <=> Putrescine. L-Ornithine <=> Putrescine + CO2 (R00670, EC 4.1.1.17). Catalysed by ornithine decarboxylase: GYM46_10010.
- Nitrate <=> Nitrite. Nitrate + Hydroquinone <=> Nitrite + Quinone + H2O (R09497, EC 1.7.5.1). Catalysed by nitrate reductase / nitrite oxidoreductase, alpha subunit: GYM46_14365; nitrate reductase / nitrite oxidoreductase, beta subunit: narH; nitrate reductase gamma subunit: narI.
- D-Glucose 1-phosphate <=> D-Glucose 6-phosphate (R08639, EC 5.4.2.2). Catalysed by phosphoglucomutase: GYM46_11080; phosphomannomutase / phosphoglucomutase: GYM46_08525.
- D-Arginine <=> 5-Guanidino-2-oxopentanoate. D-Arginine + Acceptor + H2O <=> 5-Guanidino-2-oxopentanoate + Ammonia + Reduced acceptor (R11018, EC 1.4.99.6). Catalysed by D-arginine dehydrogenase: GYM46_14220.
- Ubiquinone + NADH + H+ => Ubiquinol + NAD+. Ubiquinone + NADH + H+ + 4 H+ <=> Ubiquinol + NAD+ + 4 H+ (R11945, EC 7.1.1.2). Catalysed by NADH-quinone oxidoreductase subunit A: GYM46_14615; NADH-quinone oxidoreductase subunit B: GYM46_14620; NADH-quinone oxidoreductase subunit C: GYM46_14625; NADH-quinone oxidoreductase subunit D: GYM46_14630; NADH-quinone oxidoreductase subunit E: nuoE (GYM46_14635); NADH-quinone oxidoreductase subunit F: nuoF (GYM46_14645); NADH-quinone oxidoreductase subunit G: GYM46_14660; NADH-quinone oxidoreductase subunit H: nuoH (GYM46_14665); NADH-quinone oxidoreductase subunit I: nuoI (GYM46_14680); NADH-quinone oxidoreductase subunit J: GYM46_14685; NADH-quinone oxidoreductase subunit K: nuoK (GYM46_14690); NADH-quinone oxidoreductase subunit L: nuoL (GYM46_14695); NADH-quinone oxidoreductase subunit M: GYM46_14700; NADH-quinone oxidoreductase subunit N: nuoN (GYM46_14705).
- D-Ribose 5-phosphate <=> 5-Phospho-alpha-D-ribose 1-diphosphate. ATP + D-Ribose 5-phosphate <=> AMP + 5-Phospho-alpha-D-ribose 1-diphosphate (R01049, EC 2.7.6.1). Catalysed by ribose-phosphate pyrophosphokinase: GYM46_02945.
- 2-Oxoadipate <=> Glutaryl-CoA. 2-Oxoadipate + CoA + NAD+ <=> Glutaryl-CoA + CO2 + NADH + H+ (R01933, EC 1.2.1.-). Catalysed by dihydrolipoyl dehydrogenase: lpdA; 2-oxoglutarate dehydrogenase E2 component (dihydrolipoamide succinyltransferase): odhB.
- Malonyl-[acyl-carrier protein] + Hexadecanoyl-[acp] <=> 3-Oxostearoyl-[acp]. Hexadecanoyl-[acp] + Malonyl-[acyl-carrier protein] <=> 3-Oxostearoyl-[acp] + Acyl-carrier protein + CO2 (R07762, EC 2.3.1.179, 2.3.1.41). Catalysed by 3-oxoacyl-[acyl-carrier-protein] synthase I: fabB; 3-oxoacyl-[acyl-carrier-protein] synthase II: fabF.
- 3-Oxostearoyl-[acp] <=> (3R)-3-Hydroxyoctadecanoyl-[acyl-carrier protein]. 3-Oxostearoyl-[acp] + NADPH + H+ <=> (3R)-3-Hydroxyoctadecanoyl-[acyl-carrier protein] + NADP+ (R07763, EC 1.1.1.100). Catalysed by 3-oxoacyl-[acyl-carrier protein] reductase: GYM46_08255, GYM46_09595, GYM46_12670, fabG.
- (3R)-3-Hydroxyoctadecanoyl-[acyl-carrier protein] <=> (2E)-Octadecenoyl-[acp]. (3R)-3-Hydroxyoctadecanoyl-[acyl-carrier protein] <=> (2E)-Octadecenoyl-[acp] + H2O (R07764, EC 2.3.1.-, 4.2.1.-). Catalysed by 3-hydroxyacyl-[acyl-carrier-protein] dehydratase: fabZ.
- (2E)-Octadecenoyl-[acp] <=> Octadecanoyl-[acyl-carrier protein]. (2E)-Octadecenoyl-[acp] + NADH + H+ <=> Octadecanoyl-[acyl-carrier protein] + NAD+ (R07765, EC 1.3.1.9). Catalysed by enoyl-[acyl-carrier protein] reductase I: GYM46_09975.
- Retinol <=> Retinal. Retinol + NAD+ <=> Retinal + NADH + H+ (R02124, EC 1.1.1.1). Catalysed by S-(hydroxymethyl)glutathione dehydrogenase / alcohol dehydrogenase: GYM46_10970; alcohol dehydrogenase, propanol-preferring: adhP (GYM46_00700).
- CoA <=> Acyl-carrier protein. CoA + Apo-[acyl-carrier protein] <=> Adenosine 3',5'-bisphosphate + Acyl-carrier protein (R01625, EC 2.7.8.7). Catalysed by holo-[acyl-carrier protein] synthase: GYM46_15140.
- Pantetheine 4'-phosphate <=> Dephospho-CoA. Dephospho-CoA + H2O <=> Pantetheine 4'-phosphate + AMP (R03036, EC 3.6.1.9). Catalysed by nucleoside triphosphate diphosphatase: mazG (GYM46_16415).
- Acetoacetyl-CoA <=> Acetoacetate. Succinyl-CoA + Acetoacetate <=> Succinate + Acetoacetyl-CoA (R00410, EC 2.8.3.5). Catalysed by 3-oxoacid CoA-transferase subunit A: GYM46_02400; 3-oxoacid CoA-transferase subunit B: GYM46_02405.
- Acetoacetyl-CoA <=> (S)-3-Hydroxybutanoyl-CoA. (S)-3-Hydroxybutanoyl-CoA + NADP+ <=> Acetoacetyl-CoA + NADPH + H+ (R01976, EC 1.1.1.157). Catalysed by 3-hydroxybutyryl-CoA dehydrogenase: GYM46_08205.
- (S)-3-Hydroxybutanoyl-CoA <=> (R)-3-Hydroxybutanoyl-CoA (R03276, EC 5.1.2.3). Catalysed by 3-hydroxyacyl-CoA dehydrogenase / enoyl-CoA hydratase / 3-hydroxybutyryl-CoA epimerase: GYM46_09645.
- (R)-3-Hydroxybutanoyl-CoA <=> Poly-beta-hydroxybutyrate. n (R)-3-Hydroxybutanoyl-CoA <=> Poly-beta-hydroxybutyrate + n CoA (R04254, EC 2.3.1.304). Catalysed by poly[(R)-3-hydroxyalkanoate] polymerase subunit PhaC: phaC (GYM46_15525).
- Poly-beta-hydroxybutyrate <=> (R)-3-((R)-3-Hydroxybutanoyloxy)butanoate. Poly-beta-hydroxybutyrate + H2O <=> Poly[(R)-3-hydroxybutanoate]x + (R)-3-((R)-3-Hydroxybutanoyloxy)butanoate (R05118, EC 3.1.1.75). Catalysed by poly(3-hydroxybutyrate) depolymerase: GYM46_10160.
- Propanoyl-CoA <=> 2-Methylacetoacetyl-CoA. Propanoyl-CoA + Acetyl-CoA <=> CoA + 2-Methylacetoacetyl-CoA (R00927, EC 2.3.1.16). Catalysed by acetyl-CoA acyltransferase: GYM46_05695.
- Propanoyl-CoA <=> Enzyme N6-(S-propyldihydrolipoyl)lysine. Propanoyl-CoA + Enzyme N6-(dihydrolipoyl)lysine <=> CoA + Enzyme N6-(S-propyldihydrolipoyl)lysine (R10998, EC 2.3.1.168). Catalysed by 2-oxoisovalerate dehydrogenase E2 component (dihydrolipoyl transacylase): GYM46_07195.
- 2,5-Dichloro-4-oxohex-2-enedioate <=> 2,5-Dichloro-carboxymethylenebut-2-en-4-olide. 2,5-Dichloro-carboxymethylenebut-2-en-4-olide + H2O <=> 2,5-Dichloro-4-oxohex-2-enedioate (R06835, EC 3.1.1.45). Catalysed by carboxymethylenebutenolidase: GYM46_07130.
- L-Glutamate <=> L-Glutamine. L-Glutamine + H2O <=> L-Glutamate + Ammonia (R00256, EC 3.5.1.2, 6.3.5.5). Catalysed by carbamoyl-phosphate synthase large subunit: carB; carbamoyl-phosphate synthase small subunit: carA; phosphoribosylformylglycinamidine synthase subunit PurQ / glutaminase: purQ.
- L-Glutamate <=> D-Glutamate (R00260, EC 5.1.1.3). Catalysed by glutamate racemase: GYM46_09705.
- 2-Oxoglutarate <=> L-Glutamate. 2 L-Glutamate + NADP+ <=> L-Glutamine + 2-Oxoglutarate + NADPH + H+ (R00114, EC 1.4.1.13). Catalysed by glutamate synthase (NADPH) large chain: gltB; glutamate synthase (NADPH) small chain: GYM46_04405.
- L-Glutamate <=> (S)-1-Pyrroline-5-carboxylate. (S)-1-Pyrroline-5-carboxylate + NAD+ + 2 H2O <=> L-Glutamate + NADH + H+ (R00707, EC 1.2.1.88). Catalysed by RHH-type transcriptional regulator, proline utilization regulon repressor / proline dehydrogenase / delta 1-pyrroline-5-carboxylate dehydrogenase: putA.
- 2-Oxoglutarate <=> L-Glutamate. L-Glutamate + NAD+ + H2O <=> 2-Oxoglutarate + Ammonia + NADH + H+ (R00243, EC 1.4.1.2). Catalysed by glutamate dehydrogenase: GYM46_07500.
- (4R)-4-Hydroxy-2-oxoglutarate <=> L-erythro-4-Hydroxyglutamate. L-erythro-4-Hydroxyglutamate + 2-Oxoglutarate <=> (4R)-4-Hydroxy-2-oxoglutarate + L-Glutamate (R05052, EC 2.6.1.1). Catalysed by aspartate aminotransferase: GYM46_00005.
- L-erythro-4-Hydroxyglutamate <=> L-1-Pyrroline-3-hydroxy-5-carboxylate. L-1-Pyrroline-3-hydroxy-5-carboxylate + NAD+ + 2 H2O <=> L-erythro-4-Hydroxyglutamate + NADH + H+ (R04444, EC 1.2.1.88). Catalysed by RHH-type transcriptional regulator, proline utilization regulon repressor / proline dehydrogenase / delta 1-pyrroline-5-carboxylate dehydrogenase: putA.
- L-erythro-4-Hydroxyglutamate <=> L-1-Pyrroline-3-hydroxy-5-carboxylate. L-1-Pyrroline-3-hydroxy-5-carboxylate + NADP+ + 2 H2O <=> L-erythro-4-Hydroxyglutamate + NADPH + H+ (R04445, EC 1.2.1.88). Catalysed by RHH-type transcriptional regulator, proline utilization regulon repressor / proline dehydrogenase / delta 1-pyrroline-5-carboxylate dehydrogenase: putA.
- L-erythro-4-Hydroxyglutamate <=> L-4-Hydroxyglutamate semialdehyde. L-erythro-4-Hydroxyglutamate + NADH + H+ <=> L-4-Hydroxyglutamate semialdehyde + NAD+ + H2O (R05051, EC 1.2.1.88). Catalysed by RHH-type transcriptional regulator, proline utilization regulon repressor / proline dehydrogenase / delta 1-pyrroline-5-carboxylate dehydrogenase: putA.
- (4R)-4-Hydroxy-2-oxoglutarate <=> L-erythro-4-Hydroxyglutamate. D-Aspartate + (4R)-4-Hydroxy-2-oxoglutarate <=> Oxaloacetate + L-erythro-4-Hydroxyglutamate (R05053, EC 2.6.1.21). Catalysed by D-alanine transaminase: GYM46_16440.
- Glycine <=> L-2-Amino-3-oxobutanoic acid. Acetyl-CoA + Glycine <=> CoA + L-2-Amino-3-oxobutanoic acid (R00371, EC 2.3.1.29). Catalysed by glycine C-acetyltransferase: GYM46_03190.
- Glycine <=> L-Threonine. L-Threonine <=> Glycine + Acetaldehyde (R00751, EC 4.1.2.48). Catalysed by threonine aldolase: GYM46_13670.
- L-Threonine <=> L-2-Amino-3-oxobutanoic acid. L-Threonine + NAD+ <=> L-2-Amino-3-oxobutanoic acid + NADH + H+ (R01465, EC 1.1.1.103). Catalysed by threonine 3-dehydrogenase: tdh (GYM46_03185).
- Ammonia <=> Carbamoyl phosphate. ATP + Ammonia + HCO3- <=> ADP + Carbamoyl phosphate + H2O (R00150, EC 2.7.2.2). Catalysed by carbamate kinase: GYM46_00425.
- Acetate <=> Acetyl adenylate. ATP + Acetate <=> Diphosphate + Acetyl adenylate (R00316, EC 6.2.1.1). Catalysed by acetyl-CoA synthetase: acs.
- Acetyl adenylate <=> Acetyl-CoA. Acetyl adenylate + CoA <=> AMP + Acetyl-CoA (R00236, EC 6.2.1.1). Catalysed by acetyl-CoA synthetase: acs.
- Acetaldehyde <=> Acetate. Acetaldehyde + NADP+ + H2O <=> Acetate + NADPH + H+ (R00711, EC 1.2.1.-). Catalysed by aldehyde dehydrogenase: GYM46_00705.
- Acetaldehyde <=> Phosphonoacetaldehyde. Phosphonoacetaldehyde + H2O <=> Acetaldehyde + Orthophosphate (R00747, EC 3.11.1.1). Catalysed by phosphonoacetaldehyde hydrolase: GYM46_03285.
- alpha-D-Ribose 1,2-cyclic phosphate 5-phosphate <=> D-Ribose 1,5-bisphosphate. alpha-D-Ribose 1,2-cyclic phosphate 5-phosphate + H2O <=> D-Ribose 1,5-bisphosphate (R10205, EC 3.1.4.55). Catalysed by phosphoribosyl 1,2-cyclic phosphate phosphodiesterase: GYM46_16515.
- Pyruvate <=> Acetyl-CoA. Pyruvate + CoA + NAD+ <=> Acetyl-CoA + CO2 + NADH + H+ (R00209, EC 1.2.1.104). Catalysed by pyruvate dehydrogenase E1 component subunit alpha: pdhA (GYM46_16335); pyruvate dehydrogenase E1 component subunit beta: GYM46_16330; dihydrolipoyl dehydrogenase: lpdA; pyruvate dehydrogenase E2 component (dihydrolipoyllysine-residue acetyltransferase): GYM46_16325.
- Pyruvate <=> (R)-Lactate. (R)-Lactate + NAD+ <=> Pyruvate + NADH + H+ (R00704, EC 1.1.1.28). Catalysed by D-lactate dehydrogenase: GYM46_01815.
- Pyruvate <=> L-Cysteine. L-Cysteine + H2O <=> Hydrogen sulfide + Pyruvate + Ammonia (R00782, EC 4.4.1.1, 4.4.1.13). Catalysed by cystathionine gamma-lyase: GYM46_01400; cysteine-S-conjugate beta-lyase: metC.
- L-Cystine <=> Thiocysteine. L-Cystine + H2O <=> Pyruvate + Ammonia + Thiocysteine (R02408, EC 4.4.1.1, 4.4.1.13). Catalysed by cystathionine gamma-lyase: GYM46_01400; cysteine-S-conjugate beta-lyase: metC.
- L-Cysteate <=> 3-Sulfopyruvate. L-Cysteate + 2-Oxoglutarate <=> 3-Sulfopyruvate + L-Glutamate (R02433, EC 2.6.1.1). Catalysed by aspartate aminotransferase: GYM46_00005.
- Pyruvate <=> D-Alanine. D-Alanine + 2-Oxoglutarate <=> Pyruvate + D-Glutamate (R01148, EC 2.6.1.21). Catalysed by D-alanine transaminase: GYM46_16440.
- D-Alanine <=> D-Alanyl-D-alanine. ATP + 2 D-Alanine <=> ADP + Orthophosphate + D-Alanyl-D-alanine (R01150, EC 6.3.2.4). Catalysed by D-alanine-D-alanine ligase: GYM46_11700.
- Pyruvate <=> D-Alanine. D-Amino acid + Pyruvate <=> 2-Oxo acid + D-Alanine (R01344, EC 2.6.1.21). Catalysed by D-alanine transaminase: GYM46_16440.
- Pyruvate <=> Mercaptopyruvate. Mercaptopyruvate + Thioredoxin <=> Hydrogen sulfide + Pyruvate + Thioredoxin disulfide (R03105, EC 2.8.1.2). Catalysed by thiosulfate/3-mercaptopyruvate sulfurtransferase: sseA (GYM46_15335).
- Pyruvate <=> Acetate. Pyruvate + Ubiquinone + H2O <=> Acetate + Ubiquinol + CO2 (R03145, EC 1.2.5.1). Catalysed by pyruvate dehydrogenase (quinone): poxB (GYM46_00910).
- 3-Sulfinylpyruvate <=> 3-Sulfino-L-alanine. 3-Sulfino-L-alanine + 2-Oxoglutarate <=> 3-Sulfinylpyruvate + L-Glutamate (R02619, EC 2.6.1.1). Catalysed by aspartate aminotransferase: GYM46_00005.
- L-Cysteine + [Enzyme]-cysteine <=> [Enzyme]-S-sulfanylcysteine. [Enzyme]-cysteine + L-Cysteine <=> [Enzyme]-S-sulfanylcysteine + L-Alanine (R07460, EC 2.8.1.7). Catalysed by cysteine desulfurase: GYM46_13885.
- Mercaptopyruvate <=> L-Cysteine. L-Cysteine + 2-Oxoglutarate <=> Mercaptopyruvate + Glutamate (R00896, EC 2.6.1.1). Catalysed by aspartate aminotransferase: GYM46_00005.
- Phosphoenolpyruvate <=> Pyruvate. Nucleoside triphosphate + Pyruvate <=> NDP + Phosphoenolpyruvate (R02320, EC 2.7.1.40). Catalysed by pyruvate kinase: pyk.
- Oxaloacetate <=> L-Aspartate. L-Aspartate + H2O + Oxygen <=> Oxaloacetate + Ammonia + Hydrogen peroxide (R00357, EC 1.4.3.16). Catalysed by L-aspartate oxidase: GYM46_11530.
- Glyoxylate <=> Glycolate. Glycolate + NAD+ <=> Glyoxylate + NADH + H+ (R00717, EC 1.1.1.26). Catalysed by glyoxylate reductase: GYM46_08100.
- 2-Oxoglutarate <=> Succinyl-CoA. 2-Oxoglutarate + CoA + NAD+ <=> Succinyl-CoA + CO2 + NADH + H+ (R08549, EC 1.2.1.105). Catalysed by 2-oxoglutarate dehydrogenase E1 component: GYM46_06450; dihydrolipoyl dehydrogenase: lpdA; 2-oxoglutarate dehydrogenase E2 component (dihydrolipoamide succinyltransferase): odhB.
- D-Glutamate <=> D-Glutamine. D-Glutamine + H2O <=> D-Glutamate + Ammonia (R01579, EC 3.5.1.2). Catalysed by phosphoribosylformylglycinamidine synthase subunit PurQ / glutaminase: purQ.
- 2-Methylpropanoyl-CoA <=> 2-Methylprop-2-enoyl-CoA. 2-Methylpropanoyl-CoA + Acceptor <=> 2-Methylprop-2-enoyl-CoA + Reduced acceptor (R02661, EC 1.3.8.7). Catalysed by acyl-CoA dehydrogenase: GYM46_14505.
- 2-Methylprop-2-enoyl-CoA <=> (S)-3-Hydroxyisobutyryl-CoA. 2-Methylprop-2-enoyl-CoA + H2O <=> (S)-3-Hydroxyisobutyryl-CoA (R04224, EC 4.2.1.17). Catalysed by 3-hydroxyacyl-CoA dehydrogenase / enoyl-CoA hydratase / 3-hydroxybutyryl-CoA epimerase: GYM46_09645.
- (S)-3-Hydroxyisobutyrate <=> (S)-Methylmalonate semialdehyde. (S)-3-Hydroxyisobutyrate + NAD+ <=> (S)-Methylmalonate semialdehyde + NADH + H+ (R05066, EC 1.1.1.31). Catalysed by 3-hydroxyisobutyrate dehydrogenase: mmsB (GYM46_10885), GYM46_15260.
- (S)-Methylmalonate semialdehyde <=> Propanoyl-CoA. (S)-Methylmalonate semialdehyde + CoA + NAD+ <=> Propanoyl-CoA + CO2 + NADH + H+ (R00935, EC 1.2.1.27). Catalysed by malonate-semialdehyde dehydrogenase (acetylating) / methylmalonate-semialdehyde dehydrogenase: GYM46_10860.
- 2-Methylpropanoyl-CoA <=> [Dihydrolipoyllysine-residue (2-methylpropanoyl)transferase] S-(2-methylpropanoyl)dihydrolipoyllysine. 2-Methylpropanoyl-CoA + Enzyme N6-(dihydrolipoyl)lysine <=> CoA + [Dihydrolipoyllysine-residue (2-methylpropanoyl)transferase] S-(2-methylpropanoyl)dihydrolipoyllysine (R02662, EC 2.3.1.168). Catalysed by 2-oxoisovalerate dehydrogenase E2 component (dihydrolipoyl transacylase): GYM46_07195.
- Phenylpyruvate <=> 2-Hydroxyphenylacetate. Phenylpyruvate + Oxygen <=> 2-Hydroxyphenylacetate + CO2 (R01372, EC 1.13.11.27). Catalysed by 4-hydroxyphenylpyruvate dioxygenase: hppD.
- D-Phenylalanine <=> Phenylpyruvate. D-Phenylalanine + 2-Oxoglutarate <=> Phenylpyruvate + D-Glutamate (R01582, EC 2.6.1.21). Catalysed by D-alanine transaminase: GYM46_16440.
- 2-Phenylacetamide <=> Phenylacetic acid. 2-Phenylacetamide + H2O <=> Phenylacetic acid + Ammonia (R02540, EC 3.5.1.4). Catalysed by amidase: GYM46_14490.
- 3-Fumarylpyruvate <=> Fumarate + Pyruvate. 3-Fumarylpyruvate + H2O <=> Fumarate + Pyruvate (R01085, EC 3.7.1.20). Catalysed by fumarylpyruvate hydrolase: GYM46_07740.
- L-Phenylalanine <=> 2-Phenylacetamide. L-Phenylalanine + Oxygen <=> 2-Phenylacetamide + CO2 (R00698, EC 1.11.1.21). Catalysed by catalase-peroxidase: katG (GYM46_09505).
- L-Phenylalanine <=> L-Tyrosine. Tetrahydrobiopterin + L-Phenylalanine + Oxygen <=> Dihydrobiopterin + L-Tyrosine + H2O (R01795, EC 1.14.16.1). Catalysed by phenylalanine-4-hydroxylase: GYM46_02680.
- Mandelonitrile <=> Prunasin. Prunasin + H2O <=> Mandelonitrile + D-Glucose (R02558, EC 3.2.1.21). Catalysed by beta-glucosidase: GYM46_01325, GYM46_04380, GYM46_11985, GYM46_12250.
- Prunasin <=> Amygdalin. Prunasin + D-Glucose <=> Amygdalin + H2O (R02985, EC 3.2.1.21). Catalysed by beta-glucosidase: GYM46_01325, GYM46_04380, GYM46_11985, GYM46_12250.
- Quercetin <=> Isoquercitrin. Isoquercitrin + H2O <=> Quercetin + beta-D-Glucose (R13065, EC 3.2.1.21). Catalysed by beta-glucosidase: GYM46_01325, GYM46_04380, GYM46_11985, GYM46_12250.
- 4-Coumaryl alcohol <=> p-Hydroxyphenyl lignin (R04007, EC 1.11.1.21). Catalysed by catalase-peroxidase: katG.
- Coniferyl alcohol <=> Guaiacyl lignin (R02596, EC 1.11.1.21). Catalysed by catalase-peroxidase: katG.
- Sinapyl alcohol <=> Syringyl lignin (R03919, EC 1.11.1.21). Catalysed by catalase-peroxidase: katG.
- Itaconate <=> Itaconyl-CoA. ATP + Itaconate + CoA <=> ADP + Orthophosphate + Itaconyl-CoA (R02404, EC 6.2.1.5). Catalysed by succinyl-CoA synthetase alpha subunit: sucD; succinyl-CoA synthetase beta subunit: sucC.
- Itaconate <=> Itaconyl-CoA. Succinyl-CoA + Itaconate <=> Succinate + Itaconyl-CoA (R02407, EC 2.8.3.-). Catalysed by itaconate CoA-transferase: GYM46_06700.
- GTP <=> GMP. GTP + H2O <=> GMP + Diphosphate (R00426, EC 3.6.1.9). Catalysed by nucleoside triphosphate diphosphatase: mazG.
- GTP <=> Guanosine 3'-diphosphate 5'-triphosphate. ATP + GTP <=> AMP + Guanosine 3'-diphosphate 5'-triphosphate (R00429, EC 2.7.6.5). Catalysed by GTP diphosphokinase / guanosine-3',5'-bis(diphosphate) 3'-diphosphatase: GYM46_15125.
- Guanosine 3'-diphosphate 5'-triphosphate <=> Guanosine 3',5'-bis(diphosphate). Guanosine 3'-diphosphate 5'-triphosphate + H2O <=> Guanosine 3',5'-bis(diphosphate) + Orthophosphate (R03409, EC 3.6.1.11, 3.6.1.40). Catalysed by exopolyphosphatase / guanosine-5'-triphosphate,3'-diphosphate pyrophosphatase: GYM46_01240, GYM46_02690.
- Guanosine 3',5'-bis(diphosphate) <=> GDP. Guanosine 3',5'-bis(diphosphate) + H2O <=> GDP + Diphosphate (R00336, EC 3.1.7.2). Catalysed by GTP diphosphokinase / guanosine-3',5'-bis(diphosphate) 3'-diphosphatase: GYM46_15125.
- GDP <=> GTP. GTP + Pyruvate <=> GDP + Phosphoenolpyruvate (R00430, EC 2.7.1.40). Catalysed by pyruvate kinase: pyk.
- Guanine <=> GMP. GMP + Diphosphate <=> Guanine + 5-Phospho-alpha-D-ribose 1-diphosphate (R01229, EC 2.4.2.8). Catalysed by hypoxanthine phosphoribosyltransferase: GYM46_05965.
- Xanthine <=> Xanthosine 5'-phosphate. Xanthosine 5'-phosphate + Diphosphate <=> Xanthine + 5-Phospho-alpha-D-ribose 1-diphosphate (R02142, EC 2.4.2.8). Catalysed by hypoxanthine phosphoribosyltransferase: GYM46_05965.

The pathway described above: Metabolic pathways - Brevundimonas mediterranea
KEGG pathway bmed01100
